Amino acids and related molecules in an organism or community that the file does not name
Subsystem of C2R09 (sirno/niche_expansion_data), a genome-scale metabolic model of an organism or community that the file does not name. It holds 10 reactions and 5 genes.
The model file names no subsystems; reactions are grouped by the subsystem or pathway that their identifiers have in BiGG, VMH, KEGG or MetaCyc, so a group may be only a fragment of its pathway.

- L-Arginine + H2O → Urea + L Ornithine in the cytosol. Arginase (EC 3.5.3.1), encoded by SEED_fig_6666666_289153_peg_933.
- Carbamoyl phosphate + L Ornithine ⇌ L-Citrulline + H+ + Phosphate in the cytosol. Ornithine carbamoyltransferase (EC 2.1.3.3), encoded by SEED_fig_6666666_289153_peg_939.
- (R)-2,3-Dihydroxy-3-methylpentanoate → H2O + R 2 Oxo 3 methylpentanoate in the cytosol. Dihydroxy acid dehydratase  2 3 dihydroxy 3 methylpentanoate, no gene assigned.
- H2O + L-Isoleucine + NAD+ ⇌ H+ + NADH + Ammonium + R 2 Oxo 3 methylpentanoate in the cytosol. Isoleucine dehydrogenase (EC 1.4.1.20, 1.4.1.9), encoded by SEED_fig_6666666_289153_peg_2205.
- L-Glutamate + 3-(Imidazol-4-yl)-2-oxopropyl phosphate → 2-Oxoglutarate + H+ + L-Histidinol phosphate in the cytosol. Histidinol phosphate transaminase (EC 2.6.1.9), encoded by SEED_fig_6666666_289153_peg_3199.
- Reduced thioredoxin + L Methionine S oxide → H2O + L-Methionine + Oxidized thioredoxin in the cytosol. L methionine S oxide reductase  trdrd (EC 1.8.4.13, 1.8.4.14), no gene assigned.
- Hydrogen peroxide + L-Methionine → H2O + L methionine R oxide in the cytosol. L methionine R oxide  H2O2, encoded by SEED_fig_6666666_289153_peg_1520.
- Reduced thioredoxin + L methionine R oxide → H2O + L-Methionine + Oxidized thioredoxin in the cytosol. L methionine R oxide reductase  trdrd, encoded by SEED_fig_6666666_289153_peg_1520.
- H2O + S-Ribosyl-L-homocysteine → L-Homocysteine + D-Ribose in the cytosol. 5 deoxyribos 5 ylhomocysteinase (EC 4.4.1.21), no gene assigned.
- L-Cysteate → CO2 + Taurine in the cytosol. Sulfinoalanine decarboxylase (EC 4.1.1.15, 4.1.1.29), no gene assigned.